beta-Alanine metabolism - Caulobacter sp. ErkDOM-YI
KEGG pathway caue00410
Organism: Caulobacter sp. ErkDOM-YI (Prokaryotes > Bacteria > Alphaproteobacteria > Caulobacter)
Derived from the reference map by orthology, which does not show that the pathway is active here.
Only part of this genome's gene assignments is listed here.
Class: Metabolism > Metabolism of other amino acids

Reactions
  L-Aspartate => beta-Alanine. L-Aspartate <=> beta-Alanine + CO2 (R00489, EC 4.1.1.11). Catalysed by aspartate 1-decarboxylase: panD (ACN2C6_10690).
